Methionine Metabolism in an organism or community that the file does not name
Subsystem of lane121s003984_bin.1.p (franciscozorrilla/soil_auxo), a genome-scale metabolic model of an organism or community that the file does not name. It holds 16 reactions and 14 genes.
The model file names no subsystems; reactions are grouped by the subsystem or pathway that their identifiers have in BiGG, VMH, KEGG or MetaCyc, so a group may be only a fragment of its pathway.

1. Homoserine O trans acetylase, EC 2.3.1.31
   Acetyl-CoA + L-Homoserine -> O Acetyl L homoserine + CoA  (cytosol)
   Genes: NODE_7_length_375619_cov_125_741824_345

2. O acetylhomoserine  thiol  lyase, EC 2.5.1.49
   O Acetyl L homoserine + Hydrogen sulfide -> Acetate + H+ + L-Homocysteine  (cytosol)
   Genes: NODE_6_length_392384_cov_126_865213_250

3. Metb1 (rev), EC 2.5.1.48
   O Acetyl L homoserine + L-Cysteine <-> Acetate + L-Cystathionine + H+  (cytosol)
   Genes: NODE_6_length_392384_cov_126_865213_250

4. Cystathionine g lyase, EC 4.4.1.1
   L-Cystathionine + H2O -> 2-Oxobutanoate + L-Cysteine + Ammonium  (cytosol)
   Genes: NODE_6_length_392384_cov_126_865213_250

5. O-succinylhomoserine lyase (L-cysteine), EC 2.5.1.48
   L-Cysteine + O-Succinyl-L-homoserine -> L-Cystathionine + H+ + Succinate  (cytosol)
   Genes: NODE_1_length_1100848_cov_125_482903_989 or NODE_6_length_392384_cov_126_865213_250

6. O-succinylhomoserine lyase (H2S), EC 2.5.1.-, 2.5.1.48
   Hydrogen sulfide + O-Succinyl-L-homoserine <-> H+ + L-Homocysteine + Succinate  (cytosol)
   Genes: NODE_6_length_392384_cov_126_865213_250

7. Adenosylhomocysteinase, EC 3.3.1.1
   S-Adenosyl-L-homocysteine + H2O <-> Adenosine + L-Homocysteine  (cytosol)
   Genes: NODE_1_length_1100848_cov_125_482903_670

8. Cystathionine beta synthase, EC 4.2.1.22
   L-Homocysteine + L-Serine -> L-Cystathionine + H2O  (cytosol)
   Genes: NODE_6_length_392384_cov_126_865213_240

9. Methionine synthase, EC 2.1.1.13
   5-Methyltetrahydrofolate + L-Homocysteine -> H+ + L-Methionine + 5,6,7,8-Tetrahydrofolate  (cytosol)
   Genes: NODE_1_length_1100848_cov_125_482903_685 or NODE_3_length_615746_cov_127_776232_95

10. Methionine adenosyltransferase, EC 2.5.1.6
   ATP + H2O + L-Methionine -> S-Adenosyl-L-methionine + Phosphate + Diphosphate  (cytosol)
   Genes: NODE_1_length_1100848_cov_125_482903_684

11. Cytosine 5 methyltransferase, EC 2.1.1.37
   S-Adenosyl-L-methionine + Cytosine <-> 5-Methylcytosine + S-Adenosyl-L-homocysteine + H+  (cytosol)

12. Methionine oxidation (spontaneous)
   Hydrogen peroxide + L-Methionine -> H2O + L-Methionine Sulfoxide  (cytosol)
   Genes: none (spontaneous)

13. L-methionine-S-oxide reductase, EC 1.8.4.13, 1.8.4.14
   L-Methionine Sulfoxide + Reduced thioredoxin -> H2O + L-Methionine + Oxidized thioredoxin  (cytosol)
   Genes: NODE_1_length_1100848_cov_125_482903_77 or NODE_2_length_907216_cov_128_925318_117 or NODE_2_length_907216_cov_128_925318_214 or NODE_3_length_615746_cov_127_776232_445 or (NODE_1_length_1100848_cov_125_482903_107 and NODE_2_length_907216_cov_128_925318_214) or (NODE_2_length_907216_cov_128_925318_117 and NODE_2_length_907216_cov_128_925318_214) or (NODE_2_length_907216_cov_128_925318_214 and NODE_3_length_615746_cov_127_776232_445)

14. Methionine oxidation 2 (spontaneous)
   Hydrogen peroxide + L-Methionine -> H2O + L-methionine-R-sulfoxide  (cytosol)
   Genes: none (spontaneous)

15. L-methionine-R-sulfoxide reductase, EC 1.8.4.14
   L-methionine-R-sulfoxide + Reduced thioredoxin -> H2O + L-Methionine + Oxidized thioredoxin  (cytosol)
   Genes: NODE_1_length_1100848_cov_125_482903_77 or NODE_2_length_907216_cov_128_925318_117 or NODE_3_length_615746_cov_127_776232_445 or NODE_6_length_392384_cov_126_865213_137 or (NODE_1_length_1100848_cov_125_482903_107 and NODE_6_length_392384_cov_126_865213_137) or (NODE_2_length_907216_cov_128_925318_117 and NODE_6_length_392384_cov_126_865213_137) or (NODE_3_length_615746_cov_127_776232_445 and NODE_6_length_392384_cov_126_865213_137)

16. O succinylhomoserine lyase  elimination   reversible, EC 2.5.1.48, 4.2.99.9
   H2O + O-Succinyl-L-homoserine -> 2-Oxobutanoate + H+ + Ammonium + Succinate  (cytosol)
   Genes: NODE_6_length_392384_cov_126_865213_250

Genes: NODE_1_length_1100848_cov_125_482903_670, NODE_6_length_392384_cov_126_865213_250, NODE_6_length_392384_cov_126_865213_240, NODE_7_length_375619_cov_125_741824_345, NODE_1_length_1100848_cov_125_482903_684, NODE_1_length_1100848_cov_125_482903_685, NODE_3_length_615746_cov_127_776232_95, NODE_1_length_1100848_cov_125_482903_77, NODE_2_length_907216_cov_128_925318_117, NODE_2_length_907216_cov_128_925318_214, NODE_3_length_615746_cov_127_776232_445, NODE_1_length_1100848_cov_125_482903_107, NODE_6_length_392384_cov_126_865213_137, NODE_1_length_1100848_cov_125_482903_989